One subsystem of SRR9220488.asm1 (Gibbons-Lab/2021_microbiome_course_data), a genome-scale metabolic model of an organism or community that the file does not name: 5 reactions and 10 genes.
The model file names no subsystems; reactions are grouped by the subsystem or pathway that their identifiers have in BiGG, VMH, KEGG or MetaCyc, so a group may be only a fragment of its pathway.

1. L-Tryptophan decarboxy-lyase, EC 4.1.1.28
   H+ + L-Tryptophan -> CO2 + Tryptamine cytosol  (cytosol)

2. Tryptamine:oxygen oxidoreductase(deaminating)(flavin-containing), EC 1.4.3.21, 1.4.3.22, 1.4.3.4, 1.4.3.5, 1.4.3.6, 1.5.3.17
   H2O + O2 + Tryptamine cytosol -> Hydrogen peroxide + Indole 3 acetaldehyde + Ammonium  (cytosol)
   Genes: k141_644_19

3. Aldehyde dehydrogenase (indole-3-acetaldehyde, NAD), EC 1.2.1.3
   H2O + Indole 3 acetaldehyde + NAD+ -> 2 H+ + Indole 3 acetate + NADH  (cytosol)
   Genes: k141_241_59 or k141_410_37 or k141_423_2 or k141_633_5

4. ODH2E
   2 Oxoadipate + CoA + NAD+ -> CO2 + Glutaryl-CoA mitochondria + NADH  (cytosol)
   Genes: k141_730_21

5. Tryptophan transaminase, EC 2.6.1.27
   2-Oxoglutarate + L-Tryptophan <-> L-Glutamate + Indolepyruvate  (cytosol)
   Genes: k141_374_4 or k141_406_37 or k141_409_85 or k141_535_2

Subsystem: Tryptophan metabolism